One subsystem of Model Exported from COBRA Toolbox (hongzhonglu/yeast_GEM_multi_omics_analysis), a genome-scale metabolic model of Saccharomyces cerevisiae S288C: 4 reactions and 5 genes.

1. (R,R)-butanediol dehydrogenase
   (R,R)-2,3-butanediol + NAD <=> (R)-acetoin + H+ + NADH  (cytoplasm)
   Genes: BDH1 [YAL060W]

2. acetaldehyde condensation
   2 acetaldehyde => (R)-acetoin  (cytoplasm)
   Genes: PDC6 [YGR087C] or PDC1 [YLR044C] or PDC5 [YLR134W]

3. Acetoacetate:CoA ligase (AMP-forming)
   ATP + CoA + acetoacetate => acetoacetyl-CoA + AMP + diphosphate  (cytoplasm)

4. meso-2,3-butanediol dehydrogenase
   NAD + meso-2,3-butanediol <=> H+ + NADH + acetoin  (cytoplasm)
   Genes: BDH2 [YAL061W] or BDH1 [YAL060W]
   Note: New rxns from databases curation (PR #304)

Subsystem: Butanoate metabolism